# Cardiolipin Biosynthesis CL(i-13:0/i-21:0/23:0/24:0) (PW616956)

Organism: Bos taurus
Category: Metabolic
Propagated by homology from PW507940

## Reactions among these elements
1. Dihydroxyacetone phosphate + NADH => Glycerol 3-phosphate + NAD; enzyme: Glycerol-3-phosphate dehydrogenase [NAD(+)], cytoplasmic (GPD1)
2. Isotridecanoyl-CoA + Glycerol 3-phosphate => Coenzyme A + LysoPA(i-13:0/0:0); enzyme: Glycerol-3-phosphate acyltransferase
3. LysoPA(i-13:0/0:0) + Isoheneicosanoyl-CoA => PA(i-13:0/i-21:0) + Coenzyme A; enzyme: 1-Acyl-sn-glycerol-3-phosphate acyltransferase epsilon
4. Cytidine triphosphate + PA(i-13:0/i-21:0) => Pyrophosphate + CDP-DG(i-13:0/i-21:0); enzyme: Phosphatidate cytidylyltransferase 2
5. CDP-DG(i-13:0/i-21:0) + Glycerol 3-phosphate => PGP(i-13:0/i-21:0) + Cytidine monophosphate; enzyme: CDP-diacylglycerol--glycerol-3-phosphate 3-phosphatidyltransferase, mitochondrial

## Proteins
Glycerol-3-phosphate dehydrogenase [NAD(+)], cytoplasmic (GPD1, Q5EA88); Glycerol-3-phosphate dehydrogenase [NAD(+)], cytoplasmic (GPD1, Q2HJE6); Phosphatidate cytidylyltransferase 2 (CDS2, A0JNC1); CDP-diacylglycerol--glycerol-3-phosphate 3-phosphatidyltransferase, mitochondrial (PGS1, Q2KJ28); Glycerol-3-phosphate acyltransferase; 1-Acyl-sn-glycerol-3-phosphate acyltransferase epsilon; Phosphatidylglycerophosphatase and protein-tyrosine phosphatase 1; Cardiolipin synthase

## Genes in the diagram
GPAM, AGPAT4, PTPMT1, CRLS1

## Metabolites
CDP-DG(i-13:0/i-21:0); Coenzyme A; Cytidine monophosphate; Cytidine triphosphate; Dihydroxyacetone phosphate; Glycerol 3-phosphate; Hydrogen Ion; Isoheneicosanoyl-CoA; Isotridecanoyl-CoA; LysoPA(i-13:0/0:0); NAD; NADH; PA(i-13:0/i-21:0); PG(16:0/16:0); PGP(i-13:0/i-21:0); Phosphate; Pyrophosphate; Water

## Description
Cardiolipin (CL) is an important component of the inner mitochondrial membrane where it constitutes about 20% of the total lipid composition. It is essential for the optimal function of numerous enzymes that are involved in mitochondrial energy metabolism (Wikipedia). Cardiolipin biosynthesis occurs mainly in the mitochondria, but there also exists an alternative synthesis route for CDP-diacylglycerol that takes place in the endoplasmic reticulum. This second route may supplement this pathway. All membrane-localized enzymes are coloured dark green in the image. First, dihydroxyacetone phosphate (or glycerone phosphate) from glycolysis is used by the cytosolic enzyme glycerol-3-phosphate dehydrogenase [NAD(+)] to synthesize sn-glycerol 3-phosphate. Second, the mitochondrial outer membrane enzyme glycerol-3-phosphate acyltransferase esterifies an acyl-group to the sn-1 position of sn-glycerol 3-phosphate to form 1-acyl-sn-glycerol 3-phosphate (lysophosphatidic acid or LPA). Third, the enzyme 1-acyl-sn-glycerol-3-phosphate acyltransferase converts LPA into phosphatidic acid (PA or 1,2-diacyl-sn-glycerol 3-phosphate) by esterifying an acyl-group to the sn-2 position of the glycerol backbone. PA is then transferred to the inner mitochondrial membrane to continue cardiolipin synthesis. Fourth, magnesium-dependent phosphatidate cytidylyltransferase catalyzes the conversion of PA into CDP-diacylglycerol. Fifth, CDP-diacylglycerol--glycerol-3-phosphate 3-phosphatidyltransferase synthesizes phosphatidylglycerophosphate (PGP). Sixth, phosphatidylglycerophosphatase and protein-tyrosine phosphatase dephosphorylates PGP to form phosphatidylglycerol (PG). Last, cardiolipin synthase catalyzes the synthesis of cardiolipin by transferring a phosphatidyl group from a second CDP-diacylglycerol to PG. It requires a divalent metal cation cofactor.